One subsystem of AraGEM (desmondlun/MOST), a genome-scale metabolic model of Arabidopsis thaliana: 6 reactions and 5 genes.

1. glycosyl transferase family 28 protein, EC 2.4.1.227
   Undecaprenyl-diphospho-N-acetylmuramoyl-L-alanyl-D-glutamyl-L-lysyl-D-alanyl-D-alanine + UDP-N-acetyl-D-glucosamine => Undecaprenyl-diphospho-N-acetylmuramoyl-(N-acetylglucosamine)-L-alanyl-D-glutamyl-L-lysyl-D-alanyl-D-alanine + UDP  (cytosol)
   Genes: AT1G73740

2. glutamine synthetase, putative, EC 6.3.1.2
   ATP_c + Undecaprenyl-diphospho-N-acetylmuramoyl-(N-acetylglucosamine)-L-alanyl-D-glutamyl-L-lysyl-D-alanyl-D-alanine + NH3_c => ADP_c + Orthophosphate_c + Undecaprenyl-diphospho-N-acetylmuramoyl-(N-acetylglucosamine)-L-alanyl-D-glutaminyl-L-lysyl-D-alanyl-D-alanine  (cytosol)
   Genes: GLN1;5 or GLN1.3 or GS2 or GSR 1

3. glycosyl transferase family 28 protein, EC 2.4.1.227
   Undecaprenyl-diphospho-N-acetylmuramoyl-L-alanyl-D-glutamyl-meso-2,6-diaminopimeloyl-D-alanyl-D-alanine + UDP-N-acetyl-D-glucosamine => Undecaprenyl-diphospho-N-acetylmuramoyl-(N-acetylglucosamine)-L-alanyl-D-glutamyl-meso-2,6-diaminopimeloyl-D-alanyl-D-alanine + UDP  (cytosol)
   Genes: AT1G73740

4. glutamine synthetase, putative, EC 6.3.1.2
   ATP_c + Undecaprenyl-diphospho-N-acetylmuramoyl-(N-acetylglucosamine)-L-alanyl-D-glutamyl-meso-2,6-diaminopimeloyl-D-alanyl-D-alanine + NH3_c => ADP_c + Orthophosphate_c + Undecaprenyl-diphospho-N-acetylmuramoyl-(N-acetylglucosamine)-L-alanyl-D-glutaminyl-meso-2,6-diaminopimeloyl-D-alanyl-D-alanine  (cytosol)
   Genes: GLN1;5 or GLN1.3 or GS2 or GSR 1

5. glycosyl transferase family 28 protein, EC 2.4.1.227
   MurAc(oyl-L-Ala-D-gamma-Glu-L-Lys-D-Ala-D-Ala)-diphospho-undecaprenol + UDP-N-acetyl-D-glucosamine <=> Undecaprenyl-diphospho-N-acetylmuramoyl-(N-acetylglucosamine)-L-alanyl-gamma-D-glutamyl-L-lysyl-D-alanyl-D-alanine + UDP  (cytosol)
   Genes: AT1G73740

6. glutamine synthetase, putative, EC 6.3.1.2
   ATP_c + Undecaprenyl-diphospho-N-acetylmuramoyl-(N-acetylglucosamine)-L-alanyl-gamma-D-glutamyl-L-lysyl-D-alanyl-D-alanine + NH3_c => ADP_c + Orthophosphate_c + Undecaprenyl-diphospho-N-acetylmuramoyl-(N-acetylglucosamine)-L-alanyl-D-isoglutaminyl-L-lysyl-D-alanyl-D-alanine  (cytosol)
   Genes: GLN1;5 or GLN1.3 or GS2 or GSR 1

Subsystem: Peptidoglycan biosynthesis